One subsystem of filtered-Reactions.tbl (DriesClose/Validation-PaRMMoSaHN), a genome-scale metabolic model of an organism or community that the file does not name: 59 reactions and 8 genes.

1. Dodecanoyl-[acyl-carrier protein]:malonyl-CoA C-acyltransferase(decarboxylating, oxoacyl- and enoyl-reducing), EC 1.3.1.9
   H+ + NADH + (2E)-Dodecenoyl-[acp] → NAD + Dodecanoyl-ACP  (cytosol)
   Genes: KDHFCO_02875 or KDHFCO_09475
   KEGG R04724; MetaNetX MNXR109080

2. dodecanoyl-[acyl-carrier-protein]:malonyl-[acyl-carrier-protein] C-acyltransferase (decarboxylating), EC 2.3.1.180
   H+ + Dodecanoyl-ACP + Malonyl-acyl-carrierprotein- → CO2 + 3-oxotetradecanoyl-acp + ACP  (cytosol)
   Genes: KDHFCO_09245 or KDHFCO_09265 or KDHFCO_09475
   KEGG R04726; MetaNetX MNXR109082

3. (3R)-3-Hydroxytetradecanoyl-[acyl-carrier-protein]:NADP+ oxidoreductase, EC 2.3.1.86
   NADP + HMA ⇌ H+ + NADPH + 3-oxotetradecanoyl-acp  (cytosol)
   Genes: KDHFCO_09475
   KEGG R04566; MetaNetX MNXR94944

4. acetyl-CoA:[acyl-carrier-protein] S-acetyltransferase, EC 2.3.1.180
   Acetyl-CoA + ACP ⇌ CoA + Acetyl-ACP  (cytosol)
   Genes: KDHFCO_09265 or KDHFCO_09475
   KEGG R01624; MetaNetX MNXR95376

5. Acyl-[acyl-carrier-protein]:malonyl-[acyl-carrier-protein] C-acyltransferase (decarboxylating), EC 2.3.1.180
   H+ + Malonyl-acyl-carrierprotein- + Acetyl-ACP → CO2 + Acetoacetyl-ACP + ACP  (cytosol)
   Genes: KDHFCO_09245 or KDHFCO_09265 or KDHFCO_09475
   KEGG R04355; MetaNetX MNXR100912

6. (3R)-3-Hydroxybutanoyl-[acyl-carrier protein]:NADP+ oxidoreductase, EC 2.3.1.86
   NADP + (R)-3-Hydroxybutanoyl-[acyl-carrier protein] ⇌ H+ + NADPH + Acetoacetyl-ACP  (cytosol)
   Genes: KDHFCO_09475
   KEGG R04533; MetaNetX MNXR94951

7. Malonyl-CoA:[acyl-carrier-protein] S-malonyltransferase, EC 2.3.1.39
   Malonyl-CoA + ACP → CoA + Malonyl-acyl-carrierprotein-  (cytosol)
   Genes: KDHFCO_09255 or KDHFCO_09475
   KEGG R01626; MetaNetX MNXR101421

8. Octanoyl-[acyl-carrier protein]:malonyl-[acyl-carrier-protein] C-acyltransferase (decarboxylating), EC 2.3.1.180
   H+ + Octanoyl-ACP + Malonyl-acyl-carrierprotein- → CO2 + 3-oxodecanoyl-acp + ACP  (cytosol)
   Genes: KDHFCO_09245 or KDHFCO_09265 or KDHFCO_09475
   KEGG R04960; MetaNetX MNXR109251

9. (3R)-3-Hydroxydecanoyl-[acyl-carrier-protein]:NADP+ oxidoreductase, EC 2.3.1.86
   H+ + NADPH + 3-oxodecanoyl-acp → NADP + (R)-3-Hydroxydecanoyl-[acyl-carrier protein]  (cytosol)
   Genes: KDHFCO_09475
   KEGG R04534; MetaNetX MNXR94941

10. (3R)-3-Hydroxybutanoyl-[acyl-carrier-protein] hydro-lyase, EC 4.2.1.59, 4.2.1.58, 4.2.1.60, 4.2.1.61
   (R)-3-Hydroxydecanoyl-[acyl-carrier protein] ⇌ H2O + (2E)-Decenoyl-[acp]  (cytosol)
   Genes: KDHFCO_02870 or KDHFCO_09235 or KDHFCO_09475
   KEGG R04535; MetaNetX MNXR94876

11. Decanoyl-[acyl-carrier protein]:malonyl-CoA C-acyltransferase(decarboxylating, oxoacyl- and enoyl-reducing), EC 1.3.1.9
   H+ + NADH + (2E)-Decenoyl-[acp] → NAD + Decanoyl-ACP  (cytosol)
   Genes: KDHFCO_02875 or KDHFCO_09475
   KEGG R04961; MetaNetX MNXR109252

12. Decanoyl-[acyl-carrier protein]:malonyl-[acyl-carrier-protein] C-acyltransferase (decarboxylating), EC 2.3.1.180
   H+ + Decanoyl-ACP + Malonyl-acyl-carrierprotein- → CO2 + 3-oxododecanoyl-acp + ACP  (cytosol)
   Genes: KDHFCO_09245 or KDHFCO_09265 or KDHFCO_09475
   KEGG R04963; MetaNetX MNXR109254

13. (3R)-3-Hydroxydodecanoyl-[acyl-carrier-protein]:NADP+ oxidoreductase, EC 2.3.1.86
   NADP + D-3-Hydroxydodecanoyl-[acp] ⇌ H+ + NADPH + 3-oxododecanoyl-acp  (cytosol)
   Genes: KDHFCO_09475
   KEGG R04964; MetaNetX MNXR94942

14. Tetradecanoyl-[acyl-carrier protein]:malonyl-[acyl-carrier-protein] C-acyltransferase (decarboxylating), EC 2.3.1.180
   H+ + Myristoyl-ACP + Malonyl-acyl-carrierprotein- → CO2 + 3-oxohexadecanoyl-acp + ACP  (cytosol)
   Genes: KDHFCO_09245 or KDHFCO_09265 or KDHFCO_09475
   KEGG R04968; MetaNetX MNXR109257

15. (3R)-3-Hydroxypalmitoyl-[acyl-carrier-protein]:NADP+ oxidoreductase, EC 2.3.1.86
   NADP + R-3-hydroxypalmitoyl-acyl-carrierprotein- ⇌ H+ + NADPH + 3-oxohexadecanoyl-acp  (cytosol)
   Genes: KDHFCO_09475
   KEGG R04543; MetaNetX MNXR94946

16. butyryl-[acyl-carrier protein]:malonyl-[acyl-carrier-protein] C-acyltransferase (decarboxylating), EC 2.3.1.180
   H+ + Butyryl-ACP + Malonyl-acyl-carrierprotein- → CO2 + 3-Oxohexanoyl-[acp] + ACP  (cytosol)
   Genes: KDHFCO_09245 or KDHFCO_09265 or KDHFCO_09475
   KEGG R04952; MetaNetX MNXR109245

17. (3R)-3-Hydroxyhexanoyl-[acyl-carrier-protein]:NADP+ oxidoreductase, EC 2.3.1.86
   NADP + D-3-Hydroxyhexanoyl-[acp] ⇌ H+ + NADPH + 3-Oxohexanoyl-[acp]  (cytosol)
   Genes: KDHFCO_09475
   KEGG R04953; MetaNetX MNXR94952

18. hexanoyl-[acyl-carrier protein]:malonyl-[acyl-carrier-protein] C-acyltransferase (decarboxylating), EC 2.3.1.180
   H+ + Hexanoyl-ACP + Malonyl-acyl-carrierprotein- → CO2 + 3-oxooctanoyl-acp + ACP  (cytosol)
   Genes: KDHFCO_09245 or KDHFCO_09265 or KDHFCO_09475
   KEGG R04957; MetaNetX MNXR109248

19. (3R)-3-Hydroxyoctanoyl-[acyl-carrier-protein]:NADP+ oxidoreductase, EC 2.3.1.86
   NADP + (R)-3-Hydroxyoctanoyl-[acyl-carrier protein] ⇌ H+ + NADPH + 3-oxooctanoyl-acp  (cytosol)
   Genes: KDHFCO_09475
   KEGG R04536; MetaNetX MNXR94953

20. 3-oxoacyl-[acyl-carrier-protein] synthase (n-C12:1), EC 2.3.1.179, 2.3.1.41
   H+ + Malonyl-acyl-carrierprotein- + cis-dec-3-enoyl-[acyl-carrier protein] → CO2 + ACP + 3-oxo-cis-dodec-5-enoyl-[acyl-carrier protein]  (cytosol)
   Genes: KDHFCO_09245

21. 3-oxoacyl-[acyl-carrier-protein] synthase (n-C14:1), EC 2.3.1.179, 2.3.1.41
   H+ + Malonyl-acyl-carrierprotein- + cis-dodec-5-enoyl-[acyl-carrier protein] → CO2 + ACP + 3-oxo-cis-myristol-7-eoyl-[acyl-carrier protein]  (cytosol)
   Genes: KDHFCO_09245

22. 3-oxoacyl-[acyl-carrier-protein] synthase (n-C16:1), EC 2.3.1.179, 2.3.1.41
   H+ + Malonyl-acyl-carrierprotein- + Tetradecenoyl-ACP → CO2 + ACP + 3-oxo-cis-palm-9-eoyl-[acyl-carrier protein]  (cytosol)
   Genes: KDHFCO_09245

23. 3-oxoacyl-[acyl-carrier-protein] synthase (n-C18:0), EC 2.3.1.179, 2.3.1.41
   H+ + Malonyl-acyl-carrierprotein- + Palmitoyl-ACP → CO2 + ACP + 3-Oxooctadecanoyl-[acyl-carrier protein]  (cytosol)
   Genes: KDHFCO_09245

24. 3-oxoacyl-[acyl-carrier-protein] synthase (n-C18:1), EC 2.3.1.179, 2.3.1.41
   H+ + Malonyl-acyl-carrierprotein- + Hexadecenoyl-ACP → CO2 + ACP + 3-oxo-cis-vacc-11-enoyl-[acyl-carrier protein]  (cytosol)
   Genes: KDHFCO_09245

25. b-ketoacyl synthetase (Iso-C14:0), EC 2.3.1.179, 2.3.1.41
   12 H+ + 8 NADPH + 4 Malonyl-acyl-carrierprotein- + Iso-C6:0 ACP → 4 H2O + 4 CO2 + 8 NADP + 4 ACP + Iso-C14:0 ACP  (cytosol)
   Genes: KDHFCO_09245

26. b-ketoacyl synthetase (Iso-C15:0), EC 2.3.1.179, 2.3.1.41
   12 H+ + 8 NADPH + 4 Malonyl-acyl-carrierprotein- + Iso-C7:0 ACP → 4 H2O + 4 CO2 + 8 NADP + 4 ACP + iso-C15:0 ACP  (cytosol)
   Genes: KDHFCO_09245

27. b-ketoacyl synthetase (C15:0), EC 2.3.1.179, 2.3.1.41
   15 H+ + 10 NADPH + 5 Malonyl-acyl-carrierprotein- + Fatty Acid (n-C5:0 ACP) → 5 H2O + 5 CO2 + 10 NADP + 5 ACP + pentadecanoyl-ACP (n-C15:0ACP)  (cytosol)
   Genes: KDHFCO_09245

28. b-ketoacyl synthetase (Iso-C16:0), EC 2.3.1.179, 2.3.1.41
   15 H+ + 10 NADPH + 5 Malonyl-acyl-carrierprotein- + Iso-C6:0 ACP → 5 H2O + 5 CO2 + 10 NADP + 5 ACP + Iso-C16:0 ACP  (cytosol)
   Genes: KDHFCO_09245

29. b-ketoacyl synthetase (C17:0), EC 2.3.1.179, 2.3.1.41
   18 H+ + 12 NADPH + 6 Malonyl-acyl-carrierprotein- + Fatty Acid (n-C5:0 ACP) → 6 H2O + 6 CO2 + 12 NADP + 6 ACP + heptadecanoyl-ACP (n-C17:0ACP)  (cytosol)
   Genes: KDHFCO_09245

30. MALONYL-ACPDECARBOX-RXN, EC 2.3.1.179, 2.3.1.41
   H+ + Malonyl-acyl-carrierprotein- → CO2 + Acetyl-ACP  (cytosol)
   Genes: KDHFCO_09245

31. (3R)-3-Hydroxybutanoyl-[acyl-carrier-protein] hydro-lyase, EC 4.2.1.59, 4.2.1.58, 4.2.1.60, 4.2.1.61
   (R)-3-Hydroxybutanoyl-[acyl-carrier protein] → H2O + But-2-enoyl-[acyl-carrier protein]  (cytosol)
   Genes: KDHFCO_02870 or KDHFCO_09235
   KEGG R04428; MetaNetX MNXR94886

32. Butyryl-[acyl-carrier protein]:malonyl-CoA C-acyltransferase(decarboxylating, oxoacyl- and enoyl-reducing), EC 1.3.1.9
   H+ + NADH + But-2-enoyl-[acyl-carrier protein] → NAD + Butyryl-ACP  (cytosol)
   Genes: KDHFCO_02875 or KDHFCO_09475
   KEGG R04429; MetaNetX MNXR108883

33. 3-hydroxyacyl-[acyl-carrier-protein] dehydratase (n-C4:0), EC 4.2.1.59, 4.2.1.58, 4.2.1.60, 4.2.1.61
   (R)-3-Hydroxyacyl-[acyl-carrier protein] ⇌ H2O + But-2-enoyl-[acyl-carrier protein]  (cytosol)
   Genes: KDHFCO_02870 or KDHFCO_09235

34. (3R)-3-Hydroxybutanoyl-[acyl-carrier-protein] hydro-lyase, EC 4.2.1.59, 4.2.1.58, 4.2.1.60, 4.2.1.61
   D-3-Hydroxyhexanoyl-[acp] ⇌ H2O + (2E)-Hexenoyl-[acp]  (cytosol)
   Genes: KDHFCO_02870 or KDHFCO_09235 or KDHFCO_09475
   KEGG R04954; MetaNetX MNXR94887

35. Hexanoyl-[acyl-carrier protein]:malonyl-CoA C-acyltransferase(decarboxylating, oxoacyl- and enoyl-reducing), EC 1.3.1.9
   H+ + NADH + (2E)-Hexenoyl-[acp] → NAD + Hexanoyl-ACP  (cytosol)
   Genes: KDHFCO_02875 or KDHFCO_09475
   KEGG R04955; MetaNetX MNXR109246

36. (3R)-3-Hydroxypalmitoyl-[acyl-carrier-protein] hydro-lyase, EC 4.2.1.59, 4.2.1.58, 4.2.1.60, 4.2.1.61
   R-3-hydroxypalmitoyl-acyl-carrierprotein- ⇌ H2O + (2E)-Hexadecenoyl-[acp]  (cytosol)
   Genes: KDHFCO_02870 or KDHFCO_09235 or KDHFCO_09475
   KEGG R04544; MetaNetX MNXR94881

37. Hexadecanoyl-[acyl-carrier protein]:malonyl-CoA C-acyltransferase(decarboxylating, oxoacyl- and enoyl-reducing), EC 1.3.1.9
   H+ + NADH + (2E)-Hexadecenoyl-[acp] → NAD + hexadecanoyl-acp  (cytosol)
   Genes: KDHFCO_02875 or KDHFCO_09475
   KEGG R04969; MetaNetX MNXR109258

38. trans hexadecenoyl-[acp] reductase, EC 1.3.1.9
   H+ + NADH + (2E)-Hexadecenoyl-[acp] → NAD + Palmitoyl-ACP  (cytosol)
   Genes: KDHFCO_02875

39. (3R)-3-Hydroxybutanoyl-[acyl-carrier-protein] hydro-lyase, EC 4.2.1.59, 4.2.1.58, 4.2.1.60, 4.2.1.61
   (R)-3-Hydroxyoctanoyl-[acyl-carrier protein] → H2O + (2E)-Octenoyl-[acp]  (cytosol)
   Genes: KDHFCO_02870 or KDHFCO_09235 or KDHFCO_09475
   KEGG R04537; MetaNetX MNXR94888

40. Octanoyl-[acyl-carrier protein]:malonyl-CoA C-acyltransferase(decarboxylating, oxoacyl- and enoyl-reducing), EC 1.3.1.9
   H+ + NADH + (2E)-Octenoyl-[acp] → NAD + Octanoyl-ACP  (cytosol)
   Genes: KDHFCO_02875 or KDHFCO_09475
   KEGG R04958; MetaNetX MNXR109249

41. (3R)-3-Hydroxypalmitoyl-[acyl-carrier-protein] hydro-lyase, EC 4.2.1.59, 4.2.1.58, 4.2.1.60, 4.2.1.61
   HMA ⇌ H2O + (2E)-Tetradecenoyl-[acp]  (cytosol)
   Genes: KDHFCO_02870 or KDHFCO_09235 or KDHFCO_09475
   KEGG R04568; MetaNetX MNXR94879

42. Tetradecanoyl-[acyl-carrier protein]:malonyl-CoA C-acyltransferase(decarboxylating, oxoacyl- and enoyl-reducing), EC 1.3.1.9
   H+ + NADH + (2E)-Tetradecenoyl-[acp] → NAD + Myristoyl-ACP  (cytosol)
   Genes: KDHFCO_02875 or KDHFCO_09475
   KEGG R04966; MetaNetX MNXR109255

43. acyl-[acyl-carrier-protein]:NAD+ oxidoreductase, EC 1.3.1.9
   H+ + NADH + trans-2,3-Dehydroacyl-[acyl-carrier protein] → NAD + Acyl-[acyl-carrier protein]  (cytosol)
   Genes: KDHFCO_02875
   KEGG R01403; MetaNetX MNXR106970

44. S-Adenosyl-L-methionine:unsaturated-phospholipid methyltransferase (cyclizing), EC 2.1.1.79
   S-Adenosyl-L-methionine + Phospholipid olefinic fatty acid → H+ + S-Adenosyl-homocysteine + Phospholipid cyclopropane fatty acid  (cytosol)
   Genes: KDHFCO_11185
   KEGG R03411; MetaNetX MNXR108154

45. (3R)-3-Hydroxypalmitoyl-[acyl-carrier protein] hydro-lyase, EC 4.2.1.59, 4.2.1.58, 4.2.1.60, 4.2.1.61
   R-3-hydroxypalmitoyl-acyl-carrierprotein- ⇌ H2O + 2-Hexadecenoyl-[acyl-carrier protein]  (cytosol)
   Genes: KDHFCO_02870 or KDHFCO_09235

46. rxn07579, EC 1.3.1.9
   H+ + NADH + (2E)-Octadecenoyl-[acp] → NAD + Stearoyl-[acyl-carrier protein]  (cytosol)
   Genes: KDHFCO_02875
   KEGG R07765; MetaNetX MNXR111353

47. 3-hydroxyacyl-[acyl-carrier-protein] dehydratase (n-C12:1), EC 4.2.1.59, 4.2.1.58, 4.2.1.60, 4.2.1.61
   (R)-3-hydroxy-cis-dodec-5-enoyl-[acyl-carrier protein] → H2O + trans-3-cis-5-dodecenoyl-[acyl-carrier protein]  (cytosol)
   Genes: KDHFCO_02870 or KDHFCO_09235

48. enoyl-[acyl-carrier-protein] reductase (NADH) (n-C12:1), EC 1.3.1.9
   H+ + NADH + trans-3-cis-5-dodecenoyl-[acyl-carrier protein] ⇌ NAD + cis-dodec-5-enoyl-[acyl-carrier protein]  (cytosol)
   Genes: KDHFCO_02875

49. 3-hydroxyacyl-[acyl-carrier-protein] dehydratase (n-C14:1), EC 4.2.1.59, 4.2.1.58, 4.2.1.60, 4.2.1.61
   (R)-3-hydroxy-cis-myristol-7-eoyl-[acyl-carrier protein] → H2O + trans-3-cis-7-myristoleoyl-[acyl-carrier protein]  (cytosol)
   Genes: KDHFCO_02870 or KDHFCO_09235

50. enoyl-[acyl-carrier-protein] reductase (NADH) (n-C14:1), EC 1.3.1.9
   H+ + NADH + trans-3-cis-7-myristoleoyl-[acyl-carrier protein] ⇌ NAD + Tetradecenoyl-ACP  (cytosol)
   Genes: KDHFCO_02875

51. 3-hydroxyacyl-[acyl-carrier-protein] dehydratase (n-C16:1), EC 4.2.1.59, 4.2.1.58, 4.2.1.60, 4.2.1.61
   (R)-3-hydroxy-cis-palm-9-eoyl-[acyl-carrier protein] → H2O + trans-3-cis-9-palmitoleoyl-[acyl-carrier protein]  (cytosol)
   Genes: KDHFCO_02870 or KDHFCO_09235

52. enoyl-[acyl-carrier-protein] reductase (NADH) (n-C16:1), EC 1.3.1.9
   H+ + NADH + trans-3-cis-9-palmitoleoyl-[acyl-carrier protein] ⇌ NAD + Hexadecenoyl-ACP  (cytosol)
   Genes: KDHFCO_02875

53. 3-hydroxyacyl-[acyl-carrier-protein] dehydratase (n-C18:0), EC 4.2.1.59, 4.2.1.58, 4.2.1.60, 4.2.1.61
   R-3-Hydroxyoctadecanoyl-acyl-carrierprotein- → H2O + trans-octadec-2-enoyl-[acyl-carrier protein]  (cytosol)
   Genes: KDHFCO_02870 or KDHFCO_09235
   KEGG R07764; MetaNetX MNXR94883

54. 3-hydroxyacyl-[acyl-carrier-protein] dehydratase (n-C18:1), EC 4.2.1.59, 4.2.1.58, 4.2.1.60, 4.2.1.61
   (R)-3-hydroxy-cis-vacc-11-enoyl-[acyl-carrier protein] → H2O + trans-3-cis-11-vacceoyl-[acyl-carrier protein]  (cytosol)
   Genes: KDHFCO_02870 or KDHFCO_09235

55. enoyl-[acyl-carrier-protein] reductase (NADH) (n-C18:1), EC 1.3.1.9
   H+ + NADH + trans-3-cis-11-vacceoyl-[acyl-carrier protein] ⇌ NAD + Octadecenoyl-ACP  (cytosol)
   Genes: KDHFCO_02875

56. cyclopropane fatty acid synthase (Phosphatidylethanolamine, n-C16:0), EC 2.1.1.79
   2 S-Adenosyl-L-methionine + phosphatidylethanolamine dihexadec-9enoyl → 3 H+ + 2 S-Adenosyl-homocysteine + cyclopropane phosphatidylethanolamine dihexadec-9,10-cyclo-anoyl  (cytosol)
   Genes: KDHFCO_11185

57. cyclopropane fatty acid synthase (Phosphatidylglycerol, n-C16:0), EC 2.1.1.79
   2 S-Adenosyl-L-methionine + Phosphatidylglycerol dihexadec-9-enoyl → 2 H+ + 2 S-Adenosyl-homocysteine + cyclopropane phosphatidylglycerol dihexadec-9,10-cyclo-anoyl  (cytosol)
   Genes: KDHFCO_11185

58. cyclopropane fatty acid synthase (Phosphatidylethanolamine, n-C18:0), EC 2.1.1.79
   2 S-Adenosyl-L-methionine + phosphatidylethanolamine dioctadec-11-enoyl → 3 H+ + 2 S-Adenosyl-homocysteine + cyclopropane phosphatidylethanolamine dioctadec-11,12-cyclo-anoyl  (cytosol)
   Genes: KDHFCO_11185

59. cyclopropane fatty acid synthase (Phosphatidylglycerol, n-C18:0), EC 2.1.1.79
   2 S-Adenosyl-L-methionine + Phosphatidylglycerol dioctadec-11-enoyl → 2 H+ + 2 S-Adenosyl-homocysteine + cyclopropane phosphatidylglycerol dioctadec-11,12-cyclo-anoyl  (cytosol)
   Genes: KDHFCO_11185

Genes: KDHFCO_02875, KDHFCO_09475, KDHFCO_02870, KDHFCO_09235, KDHFCO_09245, KDHFCO_09265, KDHFCO_09255, KDHFCO_11185

Subsystem: mycolate biosynthesis